KBase model GCF_001262715.1: Nicotinate and nicotinamide metabolism
Organism: Spiroplasma turonicum
10 reactions and 8 genes.
The model file names no subsystems; reactions are grouped by the subsystem or pathway that their identifiers have in BiGG, VMH, KEGG or MetaCyc, so a group may be only a fragment of its pathway.

1. nicotinamide-D-ribonucleotide:diphosphate phospho-alpha-D-ribosyltransferase (rxn00941_c0), EC 2.4.2.12
   PPi + Nicotinamide ribonucleotide <-> PRPP + Nicotinamide  (cytosol)
   Genes: STURON_RS02145

2. Nicotinate D-ribonucleotide:diphosphate phosphoribosyltransferase (rxn01265_c0), EC 2.4.2.11
   PPi + Nicotinate ribonucleotide <-> PRPP + Niacin  (cytosol)
   Genes: STURON_RS00850

3. Nicotinate-nucleotide:pyrophosphate phosphoribosyltransferase (carboxylating) (rxn02402_c0), EC 2.4.2.19
   H+ + PRPP + Quinolinate -> CO2 + PPi + Nicotinate ribonucleotide  (cytosol)

4. ATP:nicotinamide-nucleotide adenylyltransferase (rxn02155_c0), EC 2.7.7.1, 2.7.7.18
   ATP + Nicotinate ribonucleotide <-> PPi + Deamido-NAD  (cytosol)
   Genes: STURON_RS01605

5. deamido-NAD+:ammonia ligase (AMP-forming) (rxn00138_c0), EC 6.3.1.5, 6.3.5.1
   ATP + NH3 + Deamido-NAD -> NAD + PPi + AMP + 2 H+  (cytosol)
   Genes: STURON_RS04185

6. Nicotinate D-ribonucleoside:orthophosphate ribosyltransferase (rxn01647_c0), EC 2.4.2.1
   Phosphate + Nicotinate D-ribonucleoside <-> H+ + Niacin + Ribose 1-phosphate  (cytosol)
   Genes: STURON_RS04425 and STURON_RS02170 and STURON_RS00410

7. N-Ribosylnicotinamide:orthophosphate ribosyltransferase (rxn01646_c0), EC 2.4.2.1
   Phosphate + N-Ribosylnicotinamide <-> H+ + Nicotinamide + Ribose 1-phosphate  (cytosol)
   Genes: STURON_RS04425 and STURON_RS02170 and STURON_RS00410

8. ATP:NAD+ 2'-phosphotransferase (rxn00077_c0), EC 2.7.1.23
   ATP + NAD <-> NADP + ADP + H+  (cytosol)
   Genes: STURON_RS04640

9. L-aspartate:oxygen oxidoreductase (rxn00338_c0), EC 1.4.3.16
   O2 + L-Aspartate -> H2O2 + H+ + Iminoaspartate  (cytosol)

10. glycerone phosphate:iminosuccinate alkyltransferase (cyclizing) (rxn02988_c0), EC 2.5.1.72
   Glycerone-phosphate + Iminoaspartate -> 2 H2O + Phosphate + Quinolinate  (cytosol)